mannitol cycle in an organism or community that the file does not name
Subsystem of Fischerella-sp-NIES-3754 (paromita98/RECONSTRUCTION-OF-GENOME-SCALE-METABOLIC-MODEL), a genome-scale metabolic model of an organism or community that the file does not name. It holds 4 reactions.

- ATP + D-Fructose => H+ + ADP + D-fructose-6-phosphate in the cytosol. ATP:D-fructose 6-phosphotransferase (EC 2.7.1.4), no gene assigned.
- ATP + D-Fructose => H+ + ADP + 6-O-phosphonato-beta-D-fructofuranose in the cytosol. ATP:D-fructose 6-phosphotransferase (EC 2.7.1.4), no gene assigned.
- NAD + D-mannitol-1-phosphate <=> H+ + NADH + 6-O-phosphonato-beta-D-fructofuranose in the cytosol. D-Mannitol-1-phosphate:NAD+ 5-oxidoreductase (EC 1.1.1.140), no gene assigned.
- ATP + FRUCTOSE => H+ + ADP + 6-O-phosphonato-beta-D-fructofuranose in the cytosol. ATP:D-fructose 6-phosphotransferase (EC 2.7.1.4), no gene assigned.